Pathway: Glycolysis / Gluconeogenesis - Escherichia coli DH1
KEGG pathway edj00010
Organism: Escherichia coli DH1 (Prokaryotes > Bacteria > Enterobacteria > Escherichia)
Derived from the reference map by orthology, which does not show that the pathway is active here.
Class: Metabolism > Carbohydrate metabolism

Glycolysis is the process of converting glucose into pyruvate and generating small amounts of ATP (energy) and NADH (reducing power). It is a central pathway that produces important precursor metabolites: six-carbon compounds of glucose-6P and fructose-6P and three-carbon compounds of glycerone-P, glyceraldehyde-3P, glycerate-3P, phosphoenolpyruvate, and pyruvate. Acetyl-CoA, another important precursor metabolite, is produced by oxidative decarboxylation of pyruvate. When the enzyme genes of this pathway are examined in completely sequenced genomes, the reaction steps of three-carbon compounds from glycerone-P to pyruvate form a conserved core module, which is found in almost all organisms and which sometimes contains operon structures in bacterial genomes. Gluconeogenesis is a synthesis pathway of glucose from noncarbohydrate precursors. It is essentially a reversal of glycolysis with minor variations of alternative paths.

[Glycolysis (Embden-Meyerhof pathway), glucose => pyruvate (module M00001, complete in this genome)]
1) alpha-D-Glucose => alpha-D-Glucose 6-phosphate. ATP + alpha-D-Glucose <=> ADP + alpha-D-Glucose 6-phosphate (R01786, EC 2.7.1.2). Catalysed by glucokinase: glk (ECDH1ME8569_2327).
2) alpha-D-Glucose 6-phosphate <=> D-Fructose 6-phosphate (R13199, EC 5.3.1.9). Catalysed by glucose-6-phosphate isomerase: pgi (ECDH1ME8569_3881).
3) D-Fructose 6-phosphate => D-Fructose 1,6-bisphosphate. ATP + D-Fructose 6-phosphate <=> ADP + D-Fructose 1,6-bisphosphate (R00756, EC 2.7.1.11). Catalysed by 6-phosphofructokinase 1: pfkA (ECDH1ME8569_3785); 6-phosphofructokinase 2: pfkB (ECDH1ME8569_1667).
4) D-Fructose 1,6-bisphosphate <=> Glycerone phosphate + D-Glyceraldehyde 3-phosphate (R01068, EC 4.1.2.13). Catalysed by fructose-bisphosphate aldolase, class II: fbaA (ECDH1ME8569_2826); fructose-bisphosphate aldolase, class I: fbaB (ECDH1ME8569_2031).
5) Glycerone phosphate <=> D-Glyceraldehyde 3-phosphate. D-Glyceraldehyde 3-phosphate <=> Glycerone phosphate (R01015, EC 5.3.1.1). Catalysed by triosephosphate isomerase (TIM): tpiA (ECDH1ME8569_3788).
6) D-Glyceraldehyde 3-phosphate <=> 3-Phospho-D-glyceroyl phosphate. D-Glyceraldehyde 3-phosphate + Orthophosphate + NAD+ <=> 3-Phospho-D-glyceroyl phosphate + NADH + H+ (R01061, EC 1.2.1.12). Catalysed by glyceraldehyde 3-phosphate dehydrogenase (phosphorylating): gapA (ECDH1ME8569_1723).
7) 3-Phospho-D-glyceroyl phosphate <=> 3-Phospho-D-glycerate. ATP + 3-Phospho-D-glycerate <=> ADP + 3-Phospho-D-glyceroyl phosphate (R01512, EC 2.7.2.3). Catalysed by phosphoglycerate kinase: pgk (ECDH1ME8569_2827).
8) 3-Phospho-D-glycerate <=> 2-Phospho-D-glycerate. 2-Phospho-D-glycerate <=> 3-Phospho-D-glycerate (R01518, EC 5.4.2.11, 5.4.2.12). Catalysed by 2,3-bisphosphoglycerate-dependent phosphoglycerate mutase: gpmA (ECDH1ME8569_0708); 2,3-bisphosphoglycerate-independent phosphoglycerate mutase: gpmI (ECDH1ME8569_3497); 2,3-bisphosphoglycerate-dependent phosphoglycerate mutase: ytjC (ECDH1ME8569_4252).
9) 2-Phospho-D-glycerate <=> Phosphoenolpyruvate. 2-Phospho-D-glycerate <=> Phosphoenolpyruvate + H2O (R00658, EC 4.2.1.11). Catalysed by enolase 1/2/3: eno (ECDH1ME8569_2689).
10) Phosphoenolpyruvate => Pyruvate. ATP + Pyruvate <=> ADP + Phosphoenolpyruvate (R00200, EC 2.7.1.40). Catalysed by pyruvate kinase: pykF (ECDH1ME8569_1620), pykA (ECDH1ME8569_1801).

[Gluconeogenesis, oxaloacetate => fructose-6P (module M00003, complete in this genome)]
1) Oxaloacetate => Phosphoenolpyruvate. ATP + Oxaloacetate <=> ADP + Phosphoenolpyruvate + CO2 (R00341, EC 4.1.1.49). Catalysed by phosphoenolpyruvate carboxykinase (ATP): pck (ECDH1ME8569_3282).
2) Phosphoenolpyruvate <=> 2-Phospho-D-glycerate. Reaction R00658 (eno), as in step 9 of module M00001.
3) 2-Phospho-D-glycerate <=> 3-Phospho-D-glycerate. Reaction R01518 (gpmA, gpmI, ytjC), as in step 8 of module M00001.
4) 3-Phospho-D-glycerate <=> 3-Phospho-D-glyceroyl phosphate. Reaction R01512 (pgk), as in step 7 of module M00001.
5) 3-Phospho-D-glyceroyl phosphate <=> D-Glyceraldehyde 3-phosphate. Reaction R01061 (gapA), as in step 6 of module M00001.
6) D-Glyceraldehyde 3-phosphate <=> Glycerone phosphate. Reaction R01015 (tpiA), as in step 5 of module M00001.
7) Glycerone phosphate + D-Glyceraldehyde 3-phosphate <=> D-Fructose 1,6-bisphosphate. Reaction R01068 (fbaA, fbaB), as in step 4 of module M00001.
8) D-Fructose 1,6-bisphosphate => D-Fructose 6-phosphate. D-Fructose 1,6-bisphosphate + H2O <=> D-Fructose 6-phosphate + Orthophosphate (R00762, EC 3.1.3.11). Catalysed by fructose-1,6-bisphosphatase II: yggF (ECDH1ME8569_2831), glpX (ECDH1ME8569_3794); fructose-1,6-bisphosphatase I: fbp (ECDH1ME8569_4088).

[Pyruvate oxidation, pyruvate => acetyl-CoA (module M00307, complete in this genome)]
1) Pyruvate + Thiamin diphosphate => 2-(alpha-Hydroxyethyl)thiamine diphosphate. Pyruvate + Thiamin diphosphate <=> 2-(alpha-Hydroxyethyl)thiamine diphosphate + CO2 (R00014, EC 1.2.4.1). Catalysed by pyruvate dehydrogenase E1 component: aceE (ECDH1ME8569_0108).
2) 2-(alpha-Hydroxyethyl)thiamine diphosphate + Enzyme N6-(lipoyl)lysine <=> [Dihydrolipoyllysine-residue acetyltransferase] S-acetyldihydrolipoyllysine + Thiamin diphosphate (R03270, EC 1.2.4.1). Catalysed by pyruvate dehydrogenase E1 component: aceE.
3) [Dihydrolipoyllysine-residue acetyltransferase] S-acetyldihydrolipoyllysine <=> Acetyl-CoA + Enzyme N6-(dihydrolipoyl)lysine. Acetyl-CoA + Enzyme N6-(dihydrolipoyl)lysine <=> CoA + [Dihydrolipoyllysine-residue acetyltransferase] S-acetyldihydrolipoyllysine (R02569, EC 2.3.1.12). Catalysed by pyruvate dehydrogenase E2 component (dihydrolipoyllysine-residue acetyltransferase): aceF (ECDH1ME8569_0109).
  Alternative to steps 1-3: Pyruvate => Acetyl-CoA. Pyruvate + CoA + NAD+ <=> Acetyl-CoA + CO2 + NADH + H+ (R00209, EC 1.2.1.104). Catalysed by pyruvate dehydrogenase E1 component: aceE; dihydrolipoyl dehydrogenase: lpd (ECDH1ME8569_0110); pyruvate dehydrogenase E2 component (dihydrolipoyllysine-residue acetyltransferase): aceF. Alternatively: 2 Reduced ferredoxin + Acetyl-CoA + CO2 + 2 H+ <=> 2 Oxidized ferredoxin + Pyruvate + CoA (R01196, EC 1.2.7.1). Catalysed by pyruvate-ferredoxin/flavodoxin oxidoreductase: ydbK (ECDH1ME8569_1322). Alternatively: Pyruvate + CoA + Oxidized flavodoxin <=> Acetyl-CoA + CO2 + Reduced flavodoxin (R10866, EC 1.2.8.1). Catalysed by pyruvate-ferredoxin/flavodoxin oxidoreductase: ydbK.
4) Enzyme N6-(dihydrolipoyl)lysine <=> Enzyme N6-(lipoyl)lysine. Enzyme N6-(dihydrolipoyl)lysine + NAD+ <=> Enzyme N6-(lipoyl)lysine + NADH + H+ (R07618, EC 1.8.1.4). Catalysed by dihydrolipoyl dehydrogenase: lpd.

[Further reactions]
  alpha-D-Glucose <=> beta-D-Glucose (R01602, EC 5.1.3.3). Catalysed by aldose 1-epimerase: galM (ECDH1ME8569_0709), yihR (ECDH1ME8569_3750).
  beta-D-Glucose => beta-D-Glucose 6-phosphate. ATP + beta-D-Glucose <=> ADP + beta-D-Glucose 6-phosphate (R01600, EC 2.7.1.2). Catalysed by glucokinase: glk.
  alpha-D-Glucose 6-phosphate <=> beta-D-Glucose 6-phosphate (R02739, EC 5.1.3.15, 5.3.1.9). Catalysed by glucose-6-phosphate 1-epimerase: yeaD (ECDH1ME8569_1724); glucose-6-phosphate isomerase: pgi.
  alpha-D-Glucose 6-phosphate <=> beta-D-Fructose 6-phosphate (R02740, EC 5.3.1.9). Catalysed by glucose-6-phosphate isomerase: pgi.
  Pyruvate <=> Phosphoenolpyruvate. ATP + Pyruvate + H2O <=> AMP + Phosphoenolpyruvate + Orthophosphate (R00199, EC 2.7.9.2). Catalysed by pyruvate, water dikinase: pps (ECDH1ME8569_1646).
  Acetate => Acetyl-CoA. ATP + Acetate + CoA <=> AMP + Diphosphate + Acetyl-CoA (R00235, EC 6.2.1.1). Catalysed by acetyl-CoA synthetase: acs (ECDH1ME8569_3927).
  Acetaldehyde <=> Acetate. Acetaldehyde + NADP+ + H2O <=> Acetate + NADPH + H+ (R00711, EC 1.2.1.-). Catalysed by aldehyde dehydrogenase: aldB (ECDH1ME8569_3470).
  Ethanol <=> Acetaldehyde. Ethanol + NADP+ <=> Acetaldehyde + NADPH + H+ (R00746, EC 1.1.1.2). Catalysed by alcohol/geraniol dehydrogenase (NADP+): yjgB (ECDH1ME8569_4123); alcohol dehydrogenase (NADP+): yahK (ECDH1ME8569_0313).
  Ethanol <=> Acetaldehyde. Ethanol + NAD+ <=> Acetaldehyde + NADH + H+ (R00754, EC 1.1.1.1). Catalysed by S-(hydroxymethyl)glutathione dehydrogenase / alcohol dehydrogenase: frmA (ECDH1ME8569_0343); alcohol dehydrogenase: eutG (ECDH1ME8569_2378); acetaldehyde dehydrogenase / alcohol dehydrogenase: adhE (ECDH1ME8569_1179); alcohol dehydrogenase, propanol-preferring: adhP (ECDH1ME8569_1421); alcohol dehydrogenase: yiaY (ECDH1ME8569_3471).
  D-Glucose 1-phosphate => alpha-D-Glucose. D-Glucose 1-phosphate + H2O <=> alpha-D-Glucose + Orthophosphate (R00947, EC 3.1.3.10). Catalysed by glucose-1-phosphatase: agp (ECDH1ME8569_0956); glucose-1-phosphatase: yihX (ECDH1ME8569_3756).
  D-Glucose 1-phosphate <=> alpha-D-Glucose 6-phosphate (R00959, EC 5.4.2.2). Catalysed by phosphoglucomutase: pgm (ECDH1ME8569_0646).
  D-Glucose => alpha-D-Glucose 6-phosphate. Protein N(pi)-phospho-L-histidine + D-Glucose <=> Protein histidine + alpha-D-Glucose 6-phosphate (R02738, EC 2.7.1.199). Catalysed by sugar PTS system EIIA component: crr (ECDH1ME8569_2351); glucose PTS system EIICB or EIICBA component: ptsG (ECDH1ME8569_1036); maltose/glucose PTS system EIICB component: malX (ECDH1ME8569_1564).
  Salicin => Salicin 6-phosphate. Protein N(pi)-phospho-L-histidine + Salicin <=> Protein histidine + Salicin 6-phosphate (R04394, EC 2.7.1.-). Catalysed by beta-glucoside (arbutin/salicin/cellobiose) PTS system EIICB component: ascF (ECDH1ME8569_2625); sugar PTS system EIIA component: crr.
  Salicin 6-phosphate => beta-D-Glucose 6-phosphate. Salicin 6-phosphate + H2O <=> Salicyl alcohol + beta-D-Glucose 6-phosphate (R05134, EC 3.2.1.86). Catalysed by 6-phospho-beta-glucosidase: chbF (ECDH1ME8569_1678); 6-phospho-beta-glucosidase: ascB (ECDH1ME8569_2626), bglA (ECDH1ME8569_2803), bglB (ECDH1ME8569_3609).
  Arbutin => Arbutin 6-phosphate. Protein N(pi)-phospho-L-histidine + Arbutin <=> Protein histidine + Arbutin 6-phosphate (R05132, EC 2.7.1.-). Catalysed by beta-glucoside (arbutin/salicin/cellobiose) PTS system EIICB component: ascF; sugar PTS system EIIA component: crr.
  Arbutin 6-phosphate => beta-D-Glucose 6-phosphate. Arbutin 6-phosphate + H2O <=> Hydroquinone + beta-D-Glucose 6-phosphate (R05133, EC 3.2.1.86). Catalysed by 6-phospho-beta-glucosidase: chbF; 6-phospho-beta-glucosidase: ascB, bglA, bglB.

[Compounds on the reference map, across all species]
Pyruvate; Acetyl-CoA; D-Glucose; Acetate; Oxaloacetate; Thiamin diphosphate; Phosphoenolpyruvate; Acetaldehyde; D-Fructose 6-phosphate; D-Glucose 1-phosphate; Glycerone phosphate; D-Glyceraldehyde 3-phosphate; (S)-Lactate; 3-Phospho-D-glycerate; beta-D-Glucose; 3-Phospho-D-glyceroyl phosphate; alpha-D-Glucose; D-Fructose 1,6-bisphosphate; Ethanol; 2-Phospho-D-glycerate; alpha-D-Glucose 6-phosphate; 2,3-Bisphospho-D-glycerate; beta-D-Glucose 6-phosphate; Salicin; 2-(alpha-Hydroxyethyl)thiamine diphosphate; Arbutin; Arbutin 6-phosphate; Salicin 6-phosphate; Enzyme N6-(lipoyl)lysine; Enzyme N6-(dihydrolipoyl)lysine; [Dihydrolipoyllysine-residue acetyltransferase] S-acetyldihydrolipoyllysine

[Modules complete in this genome]
  Glycolysis, core module involving three-carbon compounds (M00002)
  Gluconeogenesis, oxaloacetate => fructose-6P (M00003)
  Glycolysis (Embden-Meyerhof pathway), glucose => pyruvate (M00001)
  Pyruvate oxidation, pyruvate => acetyl-CoA (M00307)

[Related pathways]
  Citrate cycle (TCA cycle); Pentose phosphate pathway; Starch and sucrose metabolism; Pyruvate metabolism; Propanoate metabolism; Carbon fixation by Calvin cycle
